Pathway: Histidine metabolism - Azoarcus sp. CIB
KEGG pathway azi00340
Organism: Azoarcus sp. CIB (Prokaryotes > Bacteria > Betaproteobacteria > Azoarcus)
Genes are placed on KEGG's reference pathway by orthology. The organism may not use every step.
Class: Metabolism > Amino acid metabolism

## Histidine biosynthesis, PRPP => histidine (module M00026, complete in this genome)
1. 5-Phospho-alpha-D-ribose 1-diphosphate <=> 1-(5-Phospho-D-ribosyl)-ATP. 1-(5-Phospho-D-ribosyl)-ATP + Diphosphate <=> ATP + 5-Phospho-alpha-D-ribose 1-diphosphate (R01071, EC 2.4.2.17). Catalysed by ATP phosphoribosyltransferase: AzCIB_0655; ATP phosphoribosyltransferase regulatory subunit: AzCIB_0730.
2. 1-(5-Phospho-D-ribosyl)-ATP => Phosphoribosyl-AMP. 1-(5-Phospho-D-ribosyl)-ATP + H2O <=> Phosphoribosyl-AMP + Diphosphate (R04035, EC 3.6.1.31). Catalysed by phosphoribosyl-ATP pyrophosphohydrolase: AzCIB_0663.
3. Phosphoribosyl-AMP => 5-(5-Phospho-D-ribosylaminoformimino)-1-(5-phosphoribosyl)-imidazole-4-carboxamide. Phosphoribosyl-AMP + H2O <=> 5-(5-Phospho-D-ribosylaminoformimino)-1-(5-phosphoribosyl)-imidazole-4-carboxamide (R04037, EC 3.5.4.19). Catalysed by phosphoribosyl-AMP cyclohydrolase: AzCIB_0662.
4. 5-(5-Phospho-D-ribosylaminoformimino)-1-(5-phosphoribosyl)-imidazole-4-carboxamide <=> N-(5'-Phospho-D-1'-ribulosylformimino)-5-amino-1-(5''-phospho-D-ribosyl)-4-imidazolecarboxamide (R04640, EC 5.3.1.16). Catalysed by phosphoribosylformimino-5-aminoimidazole carboxamide ribotide isomerase: AzCIB_0660.
5. N-(5'-Phospho-D-1'-ribulosylformimino)-5-amino-1-(5''-phospho-D-ribosyl)-4-imidazolecarboxamide => D-erythro-1-(Imidazol-4-yl)glycerol 3-phosphate. N-(5'-Phospho-D-1'-ribulosylformimino)-5-amino-1-(5''-phospho-D-ribosyl)-4-imidazolecarboxamide + L-Glutamine <=> D-erythro-1-(Imidazol-4-yl)glycerol 3-phosphate + 1-(5'-Phosphoribosyl)-5-amino-4-imidazolecarboxamide + L-Glutamate (R04558, EC 4.3.2.10). Catalysed by imidazole glycerol-phosphate synthase subunit HisF: AzCIB_0661; imidazole glycerol-phosphate synthase subunit HisH: AzCIB_0659.
6. D-erythro-1-(Imidazol-4-yl)glycerol 3-phosphate => 3-(Imidazol-4-yl)-2-oxopropyl phosphate. D-erythro-1-(Imidazol-4-yl)glycerol 3-phosphate <=> 3-(Imidazol-4-yl)-2-oxopropyl phosphate + H2O (R03457, EC 4.2.1.19). Catalysed by imidazoleglycerol-phosphate dehydratase: AzCIB_0658.
7. 3-(Imidazol-4-yl)-2-oxopropyl phosphate <=> L-Histidinol phosphate. L-Histidinol phosphate + 2-Oxoglutarate <=> 3-(Imidazol-4-yl)-2-oxopropyl phosphate + L-Glutamate (R03243, EC 2.6.1.9). Catalysed by histidinol-phosphate aminotransferase: AzCIB_0657, AzCIB_4351.
8. L-Histidinol phosphate => L-Histidinol. Reaction R03013. No gene is listed for this step.
9. L-Histidinol => L-Histidinal. L-Histidinol + NAD+ <=> L-Histidinal + NADH + H+ (R03012, EC 1.1.1.23). Catalysed by histidinol dehydrogenase: AzCIB_0656.
10. L-Histidinal => L-Histidine. L-Histidinal + H2O + NAD+ <=> L-Histidine + NADH + H+ (R01163, EC 1.1.1.23). Catalysed by histidinol dehydrogenase: AzCIB_0656.

## Histidine degradation, histidine => N-formiminoglutamate => glutamate (module M00045, complete in this genome)
1. L-Histidine => Urocanate. L-Histidine <=> Urocanate + Ammonia (R01168, EC 4.3.1.3). Catalysed by histidine ammonia-lyase: AzCIB_3184.
2. Urocanate => 4-Imidazolone-5-propanoate. 4-Imidazolone-5-propanoate <=> Urocanate + H2O (R02914, EC 4.2.1.49). Catalysed by urocanate hydratase: AzCIB_3183.
3. 4-Imidazolone-5-propanoate => N-Formimino-L-glutamate. 4-Imidazolone-5-propanoate + H2O <=> N-Formimino-L-glutamate (R02288, EC 3.5.2.7). Catalysed by imidazolonepropionase: AzCIB_3181.
4. N-Formimino-L-glutamate => N-Formyl-L-glutamate. Reaction R02286. No gene is listed for this step.
5. N-Formyl-L-glutamate => L-Glutamate. Reaction R00525. No gene is listed for this step.
Alternative to steps 4-5: N-Formimino-L-glutamate => L-Glutamate. N-Formimino-L-glutamate + H2O <=> L-Glutamate + Formamide (R02285, EC 3.5.3.8). Catalysed by formiminoglutamase: AzCIB_3182.

## Further reactions
Imidazole-4-acetaldehyde => Imidazole-4-acetate. Imidazole-4-acetaldehyde + NAD+ + H2O <=> Imidazole-4-acetate + NADH + H+ (R04065, EC 1.2.1.3). Catalysed by aldehyde dehydrogenase (NAD+): AzCIB_3387.

## Modules complete in this genome
Histidine biosynthesis, PRPP => histidine (M00026)
Histidine degradation, histidine => N-formiminoglutamate => glutamate (M00045)
